Cardiolipin Biosynthesis CL(12:0/i-16:0/i-19:0/a-21:0) (SMP0194352)

Organism: Homo sapiens
Category: Metabolite Pathway / Metabolic

Summary:
Cardiolipin (CL) is an important component of the inner mitochondrial membrane where it constitutes about 20% of the total lipid composition. It is essential for the optimal function of numerous enzymes that are involved in mitochondrial energy metabolism (Wikipedia). Cardiolipin biosynthesis occurs mainly in the mitochondria, but there also exists an alternative synthesis route for CDP-diacylglycerol that takes place in the endoplasmic reticulum. This second route may supplement this pathway. All membrane-localized enzymes are coloured dark green in the image. First, dihydroxyacetone phosphate (or glycerone phosphate) from glycolysis is used by the cytosolic enzyme glycerol-3-phosphate dehydrogenase [NAD(+)] to synthesize sn-glycerol 3-phosphate. Second, the mitochondrial outer membrane enzyme glycerol-3-phosphate acyltransferase esterifies an acyl-group to the sn-1 position of sn-glycerol 3-phosphate to form 1-acyl-sn-glycerol 3-phosphate (lysophosphatidic acid or LPA). Third, the enzyme 1-acyl-sn-glycerol-3-phosphate acyltransferase converts LPA into phosphatidic acid (PA or 1,2-diacyl-sn-glycerol 3-phosphate) by esterifying an acyl-group to the sn-2 position of the glycerol backbone. PA is then transferred to the inner mitochondrial membrane to continue cardiolipin synthesis. Fourth, magnesium-dependent phosphatidate cytidylyltransferase catalyzes the conversion of PA into CDP-diacylglycerol. Fifth, CDP-diacylglycerol--glycerol-3-phosphate 3-phosphatidyltransferase synthesizes phosphatidylglycerophosphate (PGP). Sixth, phosphatidylglycerophosphatase and protein-tyrosine phosphatase dephosphorylates PGP to form phosphatidylglycerol (PG). Last, cardiolipin synthase catalyzes the synthesis of cardiolipin by transferring a phosphatidyl group from a second CDP-diacylglycerol to PG. It requires a divalent metal cation cofactor.

Proteins:
Glycerol-3-phosphate dehydrogenase [NAD(+)], cytoplasmic (GPD1, P21695); 1-Acyl-sn-glycerol-3-phosphate acyltransferase epsilon (AGPAT5, Q9NUQ2); Phosphatidate cytidylyltransferase 2 (CDS2, O95674); CDP-diacylglycerol--glycerol-3-phosphate 3-phosphatidyltransferase, mitochondrial (PGS1, Q32NB8); Phosphatidylglycerophosphatase and protein-tyrosine phosphatase 1 (PTPMT1, Q8WUK0); Cardiolipin synthase (CRLS1, Q9UJA2); Glycerol-3-phosphate acyltransferase

Genes in the diagram:
GPAM

Metabolites:
CDP-DG(i-19:0/a-21:0); Coenzyme A; Cytidine monophosphate; Cytidine triphosphate; Dihydroxyacetone phosphate; Glycerol 3-phosphate; Hydrogen Ion; Isohexadecanoyl-CoA; Lauroyl-CoA; LysoPA(12:0/0:0); NAD; NADH; PG(16:0/16:0); Phosphate; Pyrophosphate; Water

Reactions among these elements:
1. Dihydroxyacetone phosphate + NADH => Glycerol 3-phosphate + NAD; catalysed by Glycerol-3-phosphate dehydrogenase [NAD(+)], cytoplasmic (GPD1)
2. Lauroyl-CoA + Glycerol 3-phosphate => Coenzyme A + LysoPA(12:0/0:0); catalysed by Glycerol-3-phosphate acyltransferase (GPAM), glycerol-3-phosphate acyltransferase

References:
PMID 16678169, PMID 21173190, PMID 22409430, PMID 16460752, PMID 24549054, PMID 7772607, PMID 14702039, PMID 17974005